1162717.3 (emmamglass/ProbioticsAndWomensHealth), a genome-scale metabolic model of Pseudostreptobacillus hongkongensis: subsystems with one or two reactions
The model file names no subsystems; reactions are grouped by the subsystem or pathway that their identifiers have in BiGG, VMH, KEGG or MetaCyc, so a group may be only a fragment of its pathway.
The model names genes by KEGG entries, such as fmo:C4N19_01680. These are probably homologs, not this organism's own genes.

1. Hexokinase, EC 2.7.1.1, 2.7.1.2
   D-Glucose + ATP <=> D-glucose-6-phosphate + ADP + H+  (cytosol)
   Genes: fmo:C4N19_01680 or azr:CJ010_12065 or smf:Smon_0037 or rbn:RBXJA2T_07373 or myl:C3E77_01360 or smf:Smon_0799 or cia:BEN51_00140
Subsystem: Streptomycin biosynthesis

1. Glu-Trna(Gln):L-Glutamine Amido-Ligase(Adp-Forming), EC 6.3.5.7
   L-Glutamine + Glu-tRNA(Gln) + H2O + ATP <=> L-Glutamate + Gln-tRNA(Gln) + ADP + Phosphate + H+  (cytosol)
   Genes: smf:Smon_0369 or smf:Smon_0367 or smf:Smon_0368
2. Asp-tRNA(Asn):L-glutamine amido-ligase (ADP-forming), EC 6.3.5.6
   Asn-tRNA(Asn) + ADP + Phosphate + L-Glutamate + 2 H+ <=> Asp-tRNA(Asn) + H2O + ATP + L-Glutamine  (cytosol)
   Genes: smf:Smon_0369 or smf:Smon_0367 or smf:Smon_0368
Subsystem: Aminoacyl-tRNA biosynthesis

1. (R)-Prunasin beta-D-glucohydrolase, EC 3.2.1.118
   H2O + (R)-Prunasin <=> Mandelonitrile + ALPHA-D-GLUCOSE  (cytosol)
   Genes: now:GBF35_11770 or noa:BKM31_32915
2. amygdalin beta-glucosidase, EC 3.2.1.117
   (R)-Prunasin + ALPHA-D-GLUCOSE <=> (R)-Amygdalin + H2O  (cytosol)
   Genes: now:GBF35_11770 or noa:BKM31_32915
Subsystem: Cyanoamino acid metabolism

1. Beta-D-Glucosyl-2-Coumarinate Glucohydrolase, EC 3.2.1.21
   beta-D-Glucosyl-2-coumarinate + H2O <=> 2-Coumarinate + beta-D-Glucose  (cytosol)
   Genes: now:GBF35_11770 or noa:BKM31_32915
2. S-Adenosyl-L-Methionine:Caffeoyl-Coa 3-O-Methyltransferase, EC 2.1.1.104
   5-Hydroxyferuloyl-CoA + S-Adenosyl-L-methionine <=> Sinapoyl-CoA + S-Adenosyl-homocysteine + H+  (cytosol)
   Genes: fnu:FN0314
Subsystem: Phenylpropanoid biosynthesis

1. rxn07486, EC 2.7.1.69
   L-Ascorbate + Protein N-pros-phosphohistidine <=> L-Ascorbate 6-phosphate + Protein histidine  (cytosol)
   Genes: lba:Lebu_1004 or smf:Smon_1148 or sns:VC03_00280 or bcir:C2I06_15950 or lot:AXF11_06745 or bli:BL01774 or lgo:JCM16774_0250 or sns:VC03_00285 or smf:Smon_1150
Subsystem: Ascorbate and aldarate metabolism

1. rxn07573, EC 1.1.1.-
   3-Oxostearoyl-CoA + NADPH + H+ <=> 3-Hydroxystearoyl-CoA + NADP  (cytosol)
   Genes: lfa:LFA_3654
Subsystem: Biosynthesis of unsaturated fatty acids

1. ALAR, EC 5.1.1.1
   L-Alanine <=> D-Alanine  (cytosol)
   Genes: smf:Smon_0933
2. ALAALAr, EC 6.3.2.4
   2 D-Alanine + ATP => ADP + Phosphate + H+ + Ala-Ala  (cytosol)
   Genes: smf:Smon_1078 or gme:Gmet_0415
Subsystem: D-Alanine metabolism

1. Phosphoenolpyruvate:glycerone phosphotransferase, EC 2.7.1.121
   Phosphoenolpyruvate + Glycerone => Pyruvate + Glycerone-phosphate  (cytosol)
   Genes: amq:AMETH_1389 or frp:AX769_12110 or smf:Smon_0850
Subsystem: glycerol degradation V

1. Sulfatide sulfohydrolase, EC 3.1.6.1, 3.1.6.8
   Sulfatide + H2O <=> Cerebroside + Sulfate + H+  (cytosol)
   Genes: vir:X953_15095 or rba:RB2701
2. Acylneuraminyl hydrolase, EC 3.2.1.18
   5-acetamido-3,5-dideoxy-D-glycero-beta-D-galacto-non-2-ulopyranosonate + Cerebroside <=> GM4 + H2O  (cytosol)
   Genes: ooi:A6A10_02535
Subsystem: Sphingolipid metabolism

1. Estrone 3-sulfate sulfohydrolase, EC 3.1.6.1, 3.1.6.2
   Estrone 3-sulfate + H2O => Estrone + Sulfate + H+  (cytosol)
   Genes: vir:X953_15095
Subsystem: Steroid hormone biosynthesis

1. Hydroxymethylglutaryl Coa Synthase, Mitochondrial, EC 2.3.3.10, 4.1.3.5
   Acetoacetyl-CoA + H2O + Acetyl-CoA => CoA + H+ + HMG-CoA  (cytosol)
   Genes: smf:Smon_1291
Subsystem: Synthesis and degradation of ketone bodies

1. ATP:lipoate adenylyltransferase, EC 2.7.7.63
   (R)-Lipoic acid + ATP => PPi + Lipoyl-AMP  (cytosol)
   Genes: smf:Smon_1213
2. rxn07585, EC 2.7.7.63
   Lipoyl-AMP + Apoprotein <=> Protein N6-(lipoyl)lysine + AMP + 2 H+  (cytosol)
   Genes: smf:Smon_1213
Subsystem: Lipoic acid metabolism

1. FMNH2:NAD+ oxidoreductase, EC 1.5.1.-, 1.5.1.29, 1.5.1.39
   FMNH2 + NAD <=> FMN + NADH + H+  (cytosol)
   Genes: smf:Smon_1230
2. FMN reductase, EC 1.5.1.-, 1.5.1.29, 1.5.1.38
   NADPH + FMN + H+ <=> NADP + FMNH2  (cytosol)
   Genes: smf:Smon_1230 or ter:Tery_3252
Subsystem: Butirosin and neomycin biosynthesis

1. 2-Aminomuconate Aminohydrolase, EC 3.5.99.5
   o-Aminomuconate + H2O => 4-Oxalocrotonate + NH3  (cytosol)
   Genes: sufl:FIL70_14010
2. Indole Acetamide Hydrolase, EC 3.5.1.4
   Indole-3-acetamide + H2O => Indoleacetate + NH3  (cytosol)
   Genes: lagg:B0E33_10030
Subsystem: Tryptophan metabolism

1. 4-isopropenyl-7-methyloxepan-2-one lactonohydrolase, EC 3.1.1.83
   (4S,7R)-4-Isopropenyl-7-methyl-2-oxo-oxepanone + H2O => (3S)-6-Hydroxy-3-isopropenyl-heptanoate + H+  (cytosol)
   Genes: cew:EKH84_07065 or lmoi:VV02_16325 or chk:D4L85_31690 or smf:Smon_1056 or smf:Smon_0084 or sez:Sez_0446
Subsystem: Limonene and pinene degradation

1. epsilon-Caprolactone lactonohydrolase, EC 3.1.1.-, 3.1.1.17
   2-Oxepanone + H2O => 6-Hydroxyhexanoate + H+  (cytosol)
   Genes: cew:EKH84_07065 or lmoi:VV02_16325 or chk:D4L85_31690 or smf:Smon_1056 or smf:Smon_0084 or sez:Sez_0446
Subsystem: Caprolactam degradation

1. 1-deoxy-1-imino-D-erythrose 4-phosphate synthase, EC 2.2.1.1
   Aminofructose 6-phosphate + ribose-5-phosphate <=> Iminoerythrose 4-phosphate + Sedoheptulose7-phosphate  (cytosol)
   Genes: smf:Smon_1382 or smf:Smon_1147 or smf:Smon_1146 or lgo:JCM16774_0254 or smf:Smon_1381 or lgo:JCM16774_0253
Subsystem: Biosynthesis of ansamycins

1. Transketolase, Putative, EC 2.2.1.1
   D-fructose-6-phosphate + Glyceraldehyde3-phosphate <=> D-Erythrose4-phosphate + D-Xylulose5-phosphate  (cytosol)
   Genes: smf:Smon_1382 or smf:Smon_1147 or smf:Smon_1146 or lgo:JCM16774_0254 or smf:Smon_1381 or lgo:JCM16774_0253
2. Sedoheptulose 1,7-Bisphosphate D-Glyceraldehyde-3-Phosphate-Lyase, EC 4.1.2.-, 4.1.2.13
   Glycerone-phosphate + D-Erythrose4-phosphate <=> Sedoheptulose 1,7-bisphosphate  (cytosol)
   Genes: smf:Smon_0035
Subsystem: Carbon fixation in photosynthetic organisms

1. 5-fluoromuconolactone lactonohydrolase, EC 3.1.1.45
   5-Fluoromuconolactone + H2O <=> F- + 2 H+ + Maleylacetate  (cytosol)
   Genes: llu:AKJ09_01258
2. 4-fluoromuconolactone lactonohydrolase, EC 3.1.1.45
   4-Fluoromuconolactone + H2O <=> 2 H+ + F- + Maleylacetate  (cytosol)
   Genes: llu:AKJ09_01258
Subsystem: Fluorobenzoate degradation

1. Dienelactone Hydrolase, EC 3.1.1.45
   2-Chloro-5-methyl-cis-dienelactone + H2O <=> 2-Chloro-5-methylmaleylacetate + H+  (cytosol)
   Genes: llu:AKJ09_01258
2. Dienelactone Hydrolase, EC 3.1.1.45
   3-Chloro-2-methylmaleylacetate + H+ => 3-Chloro-2-methyldienelactone + H2O  (cytosol)
   Genes: llu:AKJ09_01258
Subsystem: Toluene degradation

1. Trichloroethanol:NAD+ oxidoreductase, EC 1.1.1.1
   Chloral hydrate + NADH + H+ <=> Trichloroethanol + H2O + NAD  (cytosol)
   Genes: lla:L190278 or lhf:JCM16775_1962
Subsystem: Metabolism of xenobiotics by cytochrome P450

1. cis-3-Chloro-2-propene-1-ol:NAD+ oxidoreductase, EC 1.1.1.1
   cis-3-Chloro-2-propene-1-ol + NAD <=> cis-3-Chloroallyl aldehyde + NADH + H+  (cytosol)
   Genes: lla:L190278 or lhf:JCM16775_1962 or smf:Smon_1052
Subsystem: Chloroalkane and chloroalkene degradation

1. Alcohol:Nad+ Oxidoreductase, EC 1.1.1.1
   (2-Naphthyl)methanol + NAD <=> 2-Naphthaldehyde + NADH + H+  (cytosol)
   Genes: lla:L190278 or lhf:JCM16775_1962 or smf:Smon_1052
2. 1-Hydroxymethylnaphthalene:Nad+ Oxidoreductase, EC 1.1.1.1
   1-Naphthalenemethanol + NAD <=> 1-Naphthaldehyde + NADH + H+  (cytosol)
   Genes: lla:L190278 or lhf:JCM16775_1962 or smf:Smon_1052
Subsystem: Naphthalene degradation

1. primary_alcohol:NAD+ oxidoreductase, EC 1.1.1.1, 1.1.1.71
   1-Alcohol + NAD <=> RCHO + NADH + H+  (cytosol)
   Genes: lla:L190278 or lhf:JCM16775_1962 or smf:Smon_1052
2. Acetyl-Coa C-Acyltransferase, Putative / 3-Ketoacyl-Coa Thiolase, Putative, EC 2.3.1.9
   2 Acetyl-CoA <=> CoA + Acetoacetyl-CoA  (cytosol)
   Genes: smf:Smon_1292
Subsystem: Fatty Acid Degradation

1. 3,4-Dihydroxyphenylglycolaldehyde Reductase, EC 1.1.1.1
   3,4-Dihydroxymandelaldehyde + NADH + H+ <=> 3,4-Dihydroxyphenylethyleneglycol + NAD  (cytosol)
   Genes: lla:L190278 or lhf:JCM16775_1962 or smf:Smon_1052
2. 4-Hydroxyphenylpyruvate:oxygen oxidoreductase (decarboxylating), EC 1.2.3.13
   2 p-hydroxyphenylpyruvate + O2 => 2 4-Hydroxyphenylacetate + 2 CO2  (cytosol)
Subsystem: Tyrosine metabolism

1. Retinol Dehydrogenase, EC 1.1.1.1, 1.1.1.105
   Retinol + NAD <=> Retinal + NADH + H+  (cytosol)
   Genes: lla:L190278 or lhf:JCM16775_1962
Subsystem: Retinol metabolism

1. Acetyl-Coa:Phosphate Acetyltransferase, EC 2.3.1.8
   Phosphate + Acetyl-CoA <=> Acetylphosphate + CoA  (cytosol)
   Genes: smf:Smon_0076
2. Acetate Kinase (Ec:2.7.2.1), EC 2.7.2.15
   Acetate + ATP <=> ADP + Acetylphosphate  (cytosol)
   Genes: smf:Smon_0077
Subsystem: Taurine and hypotaurine metabolism

1. (S)-2-Hydroxy-2-Phenylacetate:Acceptor 2-Oxidoreductase, EC 1.1.99.31
   (S)-Mandelate + FMN <=> Benzoylformate + FMNH2  (cytosol)
   Genes: bhm:D558_0941
2. Acylamide aminohydrolase, EC 3.5.1.4
   Benzamide + H2O => NH3 + Benzoate  (cytosol)
   Genes: lagg:B0E33_10030
Subsystem: Aminobenzoate degradation

1. Udp-2,3-Bis(3-Hydroxytetradecanoyl)Glucosamine:2,3-Bis-(3-Hydroxytetradecanoyl)-Alpha-D-Glucosaminyl-1-Phosphate 2,3-Bis(3-Hydroxytetradecanoyl)-Glucosaminyltransferase, EC 2.4.1.182
   UDP-2,3-bis(3-hydroxytetradecanoyl)glucosamine + Lipid X <=> Lipid A disaccharide + UDP  (cytosol)
   Genes: bacc:BRDCF_p905
Subsystem: Lipopolysaccharide biosynthesis

1. Adenylyl-Molybdopterin:Molybdate Molybdate Transferase (Amp-Forming), EC 2.10.1.1
   Molybdate + 5'-O-{[({[(5aR,8R,9aR)-2-amino-4-oxo-6-sulfanyl-7-sulfido-3,5,5a,8,9a,10-hexahydro-4H-pyrano[3,2-g]pteridin-8-yl]methoxy}phosphinato)oxy]phosphinato}adenosine + H+ <=> Mo-molybdopterin + H2O + AMP  (cytosol)
   Genes: aai:AARI_04680
Subsystem: molybdenum cofactor biosynthesis

1. Acetyl-Coa C-Acyltransferase, Putative / 3-Ketoacyl-Coa Thiolase, Putative, EC 2.3.1.16, 2.3.1.9
   Butyryl-CoA + Acetyl-CoA <=> 3-Oxohexanoyl-CoA + CoA  (cytosol)
   Genes: smf:Smon_1292
2. Palmitoyl-Coa Deacylase, EC 3.1.2.2, 3.1.2.22
   H2O + Palmitoyl-CoA => CoA + H+ + Palmitate  (cytosol)
   Genes: dou:BMF77_01344
Subsystem: Fatty acid elongation

1. Ornithine Racemase, EC 5.1.1.10, 5.1.1.12, 5.1.1.9
   Ornithine <=> D-Ornithine  (cytosol)
   Genes: cby:CLM_2219
Subsystem: D-Arginine and D-ornithine metabolism

1. Pyruvate Dehydrogenase, EC 1.2.1.-, 1.2.1.M10, 1.2.4.1
   NAD + CoA + Pyruvate <=> NADH + CO2 + Acetyl-CoA  (cytosol)
   Genes: nag:AArcMg_1569 or smf:Smon_1215 or smf:Smon_1216 or smf:Smon_1217 or smf:Smon_1218
Subsystem: pyruvate fermentation to acetate and lactate I

1. 2-Oxoglutarate dehydrogenase complex, EC 1.2.1.M9, 1.2.4.2, 1.8.1.4
   NAD + CoA + 2-Oxoglutarate <=> NADH + CO2 + Succinyl-CoA  (cytosol)
   Genes: smf:Smon_1215
Subsystem: superpathway of cytosolic glycolysis (plants), pyruvate dehydrogenase and TCA cycle

1. O3-Acetyl-L-serine acetate-lyase (adding hydrogen sulfide), EC 2.5.1.47
   O-Acetyl-L-serine + Selenide <=> Selenocysteine + Acetate  (cytosol)
   Genes: fhw:RN87_04200
Subsystem: superpathway of seleno-compound metabolism

1. Acrylamidase, EC 3.5.1.4
   Acrylamide + H2O => Acrylate + NH3  (cytosol)
   Genes: lagg:B0E33_10030
Subsystem: Styrene degradation

1. Nadh-Dependent Fumarate Reductase, EC 1.3.1.6
   NAD + Succinate <=> Fumarate + NADH + H+  (cytosol)
   Genes: hth:HTH_1512
Subsystem: Carbon fixation pathways in prokaryotes

1. RXN-9458.ce
   2 Fe2+ [extracellular] <=> 2 Fe2+ [cytosol]
Subsystem: iron reduction and absorption

1. Trans-Rxn0-239.Cp
   Nitrite [extracellular] + Nitrate [extracellular] <=> Nitrate [cytosol] + Nitrite [cytosol]
Subsystem: nitrate reduction I (denitrification)

1. aryl-ester hydrolase, EC 3.1.1.-, 3.1.1.2
   4-Hydroxyphenylacetate + H2O <=> Acetate + Quinol  (cytosol)
Subsystem: Bisphenol degradation

1. R09996
   2 NO <=> O2 + N2  (cytosol)
Subsystem: nitrite-dependent anaerobic methane oxidation

1. rxn41088_c
   Isobutyryl-CoA + 2 Malonyl-acyl-carrierprotein- + 9 NADPH + 8 H+ <=> (E)-8-methyl-6-nonenoate + 5 H2O + 9 NADP + CoA + 2 ACP  (cytosol)
2. RXN-8926
   3 H2O + H+ + Isobutyryl-CoA + 2 Malonyl-acyl-carrierprotein- <=> 4 O2 + CoA + 2 ACP + (E)-8-methyl-6-nonenoate  (cytosol)
Subsystem: capsaicin biosynthesis

1. rxn41427_c, EC 2.8.1.m
   2 Reduced-ferredoxins + 3 H+ + H2S + L-Aspartate4-semialdehyde <=> 2 Oxidized-ferredoxins + H2O + Homocysteine  (cytosol)
Subsystem: L-methionine biosynthesis IV (archaea)

1. 1,3-dihydroxyacetone reductase, EC 1.1.1.-
   H+ + Glycerone + NADH-P-OR-NOP <=> Glycerol + NAD(P)+  (cytosol)
Subsystem: cytidine-5'-diphosphate-glycerol biosynthesis

1. L-Isoleucine:NAD+ oxidoreductase(deaminating), EC 1.4.1.9
   L-Isoleucine + H2O + NAD <=> 3MOP + NADH + NH3 + H+  (cytosol)
2. Pyruvate:2-Oxobutanoate Acetaldehydetransferase (Decarboxylating), EC 2.2.1.6
   Pyruvate + H+ + 2-Oxobutyrate <=> CO2 + 2-Aceto-2-hydroxybutanoate  (cytosol)
Subsystem: Valine, leucine and isoleucine biosynthesis

1. rxn42091_c
   L-Lysine + L-Arginine + L-2,4-Diaminobutyrate + 2 N5-formyl-N5-hydroxy-L-ornithine + 11 ATP + L-Glutamate + 2 L-Serine + L-Tyrosine + 2 L-Threonine <=> ferribactin + H2O + 11 PPi + 11 AMP + 22 H+  (cytosol)
2. RXN-11126
   2 N5-formyl-N5-hydroxy-L-ornithine + L-Glutamate + L-Lysine + L-Arginine + 2 L-Serine + L-Tyrosine + 2 L-Threonine + L-2,4-Diaminobutyrate <=> ferribactin + 12 H2O  (cytosol)
Subsystem: pyoverdine I biosynthesis

1. RXN-2802
   2 H2O + Acetyl-CoA => CoA + Glyoxalate + 5 H+  (cytosol)
Subsystem: formaldehyde assimilation I (serine pathway)

1. L-Aspartate-4-Semialdehyde Hydro-Lyase (Adding Pyruvate And Cyclizing), EC 4.2.1.52
   Pyruvate + L-Aspartate4-semialdehyde => Dihydrodipicolinate + 2 H2O + H+  (cytosol)
Subsystem: L-lysine biosynthesis I

1. benzene-1,4-diol synthase, EC 3.5.4.-
   H2O + H+ + p-Aminophenol <=> NH3 + Quinol  (cytosol)
Subsystem: 4-aminophenol degradation

1. Reduced Flavodoxin:Dinitrogen Oxidoreductase (Atp-Hydrolysing), EC 1.19.6.1
   H2O + ATP + 7 H+ + N2 + 6 Reduced-flavodoxins <=> ADP + Phosphate + 2 NH3 + 6 Oxidized-flavodoxins  (cytosol)
Subsystem: nitrogen fixation II (flavodoxin)

1. rxn45744_c
   (2S)-2,3-bis{[(3R,7R,11R)-3,7,11,15-tetramethylhexadecyl]oxy}propyl phosphate + 16 Oxidized-ferredoxins <=> 2,3-Bis-O-(geranylgeranyl)glycerol 1-phosphate + 16 H+ + 16 Reduced-ferredoxins  (cytosol)
2. rxn46348_c, EC 1.3.1.101
   8 NAD(P)+ + (2S)-2,3-bis{[(3R,7R,11R)-3,7,11,15-tetramethylhexadecyl]oxy}propyl phosphate <=> 8 H+ + 2,3-Bis-O-(geranylgeranyl)glycerol 1-phosphate + 8 NADH-P-OR-NOP  (cytosol)
Subsystem: archaetidylserine and archaetidylethanolamine biosynthesis